Pathway: Biosynthesis of cofactors - Rickettsia asiatica
KEGG pathway ras01240
Organism: Rickettsia asiatica (Prokaryotes > Bacteria > Alphaproteobacteria > Rickettsia)
Derived from the reference map by orthology, which does not show that the pathway is active here.
Class: Pathway map

[Pyrimidine ribonucleotide biosynthesis, UMP => UDP/UTP,CDP/CTP (module M00052, complete in this genome)]
Step 1: UMP <=> UDP. ATP + UMP <=> ADP + UDP (R00158, EC 2.7.4.22). Catalysed by uridylate kinase: pyrH (RAS_02590).
Step 2: UDP <=> UTP. ATP + UDP <=> ADP + UTP (R00156, EC 2.7.4.6). Catalysed by nucleoside-diphosphate kinase: ndk (RAS_02000).
Step 3: UTP => CTP. ATP + UTP + Ammonia <=> ADP + Orthophosphate + CTP (R00571, EC 6.3.4.2). Catalysed by CTP synthase: pyrG (RAS_07400). Alternatively: ATP + UTP + L-Glutamine + H2O <=> ADP + Orthophosphate + CTP + L-Glutamate (R00573, EC 6.3.4.2). Catalysed by CTP synthase: pyrG.
Step 4: CTP <=> CDP. ATP + CDP <=> ADP + CTP (R00570, EC 2.7.4.6). Catalysed by nucleoside-diphosphate kinase: ndk.

[Lipoic acid biosynthesis, plants and bacteria, octanoyl-ACP => dihydrolipoyl-E2/H (module M00881, complete in this genome)]
Step 1: Octanoyl-[acp] => [Lipoyl-carrier protein E2]-N6-octanoyl-L-lysine. Octanoyl-[acp] + Lipoyl-carrier protein E2 <=> [Lipoyl-carrier protein E2]-N6-octanoyl-L-lysine + Acyl-carrier protein (R12427, EC 2.3.1.181). Catalysed by lipoyl(octanoyl) transferase: lipB (RAS_14980).
Step 2: [Lipoyl-carrier protein E2]-N6-octanoyl-L-lysine => Enzyme N6-(dihydrolipoyl)lysine. [Lipoyl-carrier protein E2]-N6-octanoyl-L-lysine + [Fe-S] cluster scaffold protein carrying a [4Fe-4S]2+ cluster + 2 S-Adenosyl-L-methionine + 2 Reduced [2Fe-2S] ferredoxin + 8 H+ <=> Enzyme N6-(dihydrolipoyl)lysine + [Fe-S] cluster scaffold protein + 2 Hydrogen sulfide + 4 Fe2+ + 2 L-Methionine + 2 5'-Deoxyadenosine + 2 Oxidized [2Fe-2S] ferredoxin (R12423, EC 2.8.1.8). Catalysed by lipoyl synthase: lipA (RAS_12700).
Step 3: From the substrate of step 1: Octanoyl-[acp] => [Glycine cleavage system H]-N6-octanoyl-L-lysine. Octanoyl-[acp] + Glycine cleavage system H <=> [Glycine cleavage system H]-N6-octanoyl-L-lysine + Acyl-carrier protein (R12428, EC 2.3.1.181). Catalysed by lipoyl(octanoyl) transferase: lipB.
Step 4: [Glycine cleavage system H]-N6-octanoyl-L-lysine => Dihydrolipoylprotein. [Glycine cleavage system H]-N6-octanoyl-L-lysine + [Fe-S] cluster scaffold protein carrying a [4Fe-4S]2+ cluster + 2 S-Adenosyl-L-methionine + 2 Reduced [2Fe-2S] ferredoxin + 8 H+ <=> Dihydrolipoylprotein + [Fe-S] cluster scaffold protein + 2 Hydrogen sulfide + 4 Fe2+ + 2 L-Methionine + 2 5'-Deoxyadenosine + 2 Oxidized [2Fe-2S] ferredoxin (R12424, EC 2.8.1.8). Catalysed by lipoyl synthase: lipA.

[Pimeloyl-ACP biosynthesis, BioC-BioH pathway, malonyl-ACP => pimeloyl-ACP (module M00572, partly present)]
Step 1: Malonyl-[acyl-carrier protein] => Malonyl-[acp] methyl ester. Reaction R09543. No gene is listed for this step.
Step 2: Malonyl-[acp] methyl ester => 3-Ketoglutaryl-[acp] methyl ester. Malonyl-[acp] methyl ester + Malonyl-[acyl-carrier protein] <=> 3-Ketoglutaryl-[acp] methyl ester + CO2 + Acyl-carrier protein (R10115, EC 2.3.1.179). Catalysed by 3-oxoacyl-[acyl-carrier-protein] synthase II: RAS_13230.
Step 3: 3-Ketoglutaryl-[acp] methyl ester => 3-Hydroxyglutaryl-[acp] methyl ester. 3-Ketoglutaryl-[acp] methyl ester + NADPH + H+ <=> 3-Hydroxyglutaryl-[acp] methyl ester + NADP+ (R10116, EC 1.1.1.100). Catalysed by 3-oxoacyl-[acyl-carrier protein] reductase: fabG (RAS_13210).
Step 4: 3-Hydroxyglutaryl-[acp] methyl ester => Enoylglutaryl-[acp] methyl ester. 3-Hydroxyglutaryl-[acp] methyl ester <=> Enoylglutaryl-[acp] methyl ester + H2O (R10117, EC 4.2.1.59). Catalysed by 3-hydroxyacyl-[acyl-carrier-protein] dehydratase: fabZ (RAS_00090).
Step 5: Enoylglutaryl-[acp] methyl ester => Glutaryl-[acp] methyl ester. Enoylglutaryl-[acp] methyl ester + NADPH + H+ <=> Glutaryl-[acp] methyl ester + NADP+ (R10118, EC 1.3.1.10). Catalysed by enoyl-[acyl-carrier protein] reductase I: fabI (RAS_07730).
Step 6: Glutaryl-[acp] methyl ester => 3-Ketopimeloyl-[acp] methyl ester. Glutaryl-[acp] methyl ester + Malonyl-[acyl-carrier protein] <=> 3-Ketopimeloyl-[acp] methyl ester + CO2 + Acyl-carrier protein (R10119, EC 2.3.1.179). Catalysed by 3-oxoacyl-[acyl-carrier-protein] synthase II: RAS_13230.
Step 7: 3-Ketopimeloyl-[acp] methyl ester => 3-Hydroxypimeloyl-[acp] methyl ester. 3-Ketopimeloyl-[acp] methyl ester + NADPH + H+ <=> 3-Hydroxypimeloyl-[acp] methyl ester + NADP+ (R10120, EC 1.1.1.100). Catalysed by 3-oxoacyl-[acyl-carrier protein] reductase: fabG.
Step 8: 3-Hydroxypimeloyl-[acp] methyl ester => Enoylpimeloyl-[acp] methyl ester. 3-Hydroxypimeloyl-[acp] methyl ester <=> Enoylpimeloyl-[acp] methyl ester + H2O (R10121, EC 4.2.1.59). Catalysed by 3-hydroxyacyl-[acyl-carrier-protein] dehydratase: fabZ.
Step 9: Enoylpimeloyl-[acp] methyl ester => Pimeloyl-[acyl-carrier protein] methyl ester. Enoylpimeloyl-[acp] methyl ester + NADPH + H+ <=> Pimeloyl-[acyl-carrier protein] methyl ester + NADP+ (R10122, EC 1.3.1.10). Catalysed by enoyl-[acyl-carrier protein] reductase I: fabI.
Step 10: Pimeloyl-[acyl-carrier protein] methyl ester => Pimeloyl-[acyl-carrier protein]. Reaction R09725. No gene is listed for this step.

[Ubiquinone biosynthesis, prokaryotes, chorismate (+ polyprenyl-PP) => ubiquinol (module M00117, partly present)]
Step 1: Chorismate <=> 4-Hydroxybenzoate. Reaction R01302. No gene is listed for this step.
Step 2: 4-Hydroxybenzoate + all-trans-Polyprenyl diphosphate => 4-Hydroxy-3-polyprenylbenzoate. all-trans-Polyprenyl diphosphate + 4-Hydroxybenzoate <=> 4-Hydroxy-3-polyprenylbenzoate + Diphosphate (R05000, EC 2.5.1.39). Catalysed by 4-hydroxybenzoate polyprenyltransferase: ubiA (RAS_11810).
Step 3: 4-Hydroxy-3-polyprenylbenzoate => 2-Polyprenylphenol. 2-Polyprenylphenol + CO2 <=> 4-Hydroxy-3-polyprenylbenzoate (R04985, EC 4.1.1.98). Catalysed by 4-hydroxy-3-polyprenylbenzoate decarboxylase: RAS_14140; flavin prenyltransferase: ubiX (RAS_09200).
Step 4: 2-Polyprenylphenol => 2-Polyprenyl-6-hydroxyphenol. Reaction R08768. No gene is listed for this step.
Step 5: 2-Polyprenyl-6-hydroxyphenol => 2-Polyprenyl-6-methoxyphenol. 2-Polyprenyl-6-hydroxyphenol + S-Adenosyl-L-methionine <=> 2-Polyprenyl-6-methoxyphenol + S-Adenosyl-L-homocysteine (R08769, EC 2.1.1.222). Catalysed by 2-polyprenyl-6-hydroxyphenyl methylase / 3-demethylubiquinone-9 3-methyltransferase: ubiG (RAS_10750).
Step 6: 2-Polyprenyl-6-methoxyphenol => 2-Methoxy-6-all-trans-polyprenyl-1,4-benzoquinol. 2-Polyprenyl-6-methoxyphenol + Oxygen <=> 2-Methoxy-6-all-trans-polyprenyl-1,4-benzoquinol + H2O (R12658, EC 1.14.13.-). Catalysed by 2-octaprenyl-6-methoxyphenol hydroxylase: RAS_09630.
Step 7: 2-Methoxy-6-all-trans-polyprenyl-1,4-benzoquinol => 5-Methoxy-2-methyl-3-(all-trans-polyprenyl)benzene-1,4-diol. S-Adenosyl-L-methionine + 2-Methoxy-6-all-trans-polyprenyl-1,4-benzoquinol <=> S-Adenosyl-L-homocysteine + 5-Methoxy-2-methyl-3-(all-trans-polyprenyl)benzene-1,4-diol (R09737, EC 2.1.1.201). Catalysed by demethylmenaquinone methyltransferase / 2-methoxy-6-polyprenyl-1,4-benzoquinol methylase: ubiE (RAS_11710).
Step 8: 5-Methoxy-2-methyl-3-(all-trans-polyprenyl)benzene-1,4-diol => 3-Demethylubiquinol. 5-Methoxy-2-methyl-3-(all-trans-polyprenyl)benzene-1,4-diol + Reduced acceptor + Oxygen <=> 3-Demethylubiquinol + Acceptor + H2O (R12067, EC 1.14.99.60). Catalysed by 3-demethoxyubiquinol 3-hydroxylase: RAS_03050.
Step 9: 3-Demethylubiquinol => Ubiquinol. S-Adenosyl-L-methionine + 3-Demethylubiquinol <=> S-Adenosyl-L-homocysteine + Ubiquinol (R12657, EC 2.1.1.64). Catalysed by 2-polyprenyl-6-hydroxyphenyl methylase / 3-demethylubiquinone-9 3-methyltransferase: ubiG.

[Heme biosynthesis, plants and bacteria, glutamate => heme (module M00121, partly present)]
Step 1: L-Glutamate => L-Glutamyl-tRNA(Glu). tRNA(Glu) + L-Glutamate + ATP <=> L-Glutamyl-tRNA(Glu) + Diphosphate + AMP (R05578, EC 6.1.1.17). Catalysed by glutamyl-tRNA synthetase: gltX1 (RAS_08290), gltX2 (RAS_10760).
Step 2: L-Glutamyl-tRNA(Glu) => (S)-4-Amino-5-oxopentanoate. Reaction R04109. No gene is listed for this step.
Step 3: (S)-4-Amino-5-oxopentanoate => 5-Aminolevulinate. Reaction R02272. No gene is listed for this step.
Step 4: 5-Aminolevulinate => Porphobilinogen. 2 5-Aminolevulinate <=> Porphobilinogen + 2 H2O (R00036, EC 4.2.1.24). Catalysed by porphobilinogen synthase: RAS_09170.
Step 5: Porphobilinogen => Hydroxymethylbilane. 4 Porphobilinogen + H2O <=> Hydroxymethylbilane + 4 Ammonia (R00084, EC 2.5.1.61). Catalysed by hydroxymethylbilane synthase: hemC (RAS_05110).
Step 6: Hydroxymethylbilane => Uroporphyrinogen III. Reaction R03165. No gene is listed for this step.
Step 7: Uroporphyrinogen III => Coproporphyrinogen III. Uroporphyrinogen III <=> Coproporphyrinogen III + 4 CO2 (R03197, EC 4.1.1.37). Catalysed by uroporphyrinogen decarboxylase: hemE (RAS_15130).
Step 8: Coproporphyrinogen III => Protoporphyrinogen IX. Coproporphyrinogen III + Oxygen <=> Protoporphyrinogen IX + 2 CO2 + 2 H2O (R03220, EC 1.3.3.3). Catalysed by coproporphyrinogen III oxidase: hemF (RAS_15090).
Step 9: Protoporphyrinogen IX => Protoporphyrin. Protoporphyrinogen IX + 3 Acceptor <=> Protoporphyrin + 3 Reduced acceptor (R12605, EC 1.3.99.-). Catalysed by protoporphyrinogen IX oxidase: RAS_15110.
Step 10: Protoporphyrin => Heme. Protoporphyrin + Fe2+ <=> Heme + 2 H+ (R00310, EC 4.98.1.1). Catalysed by protoporphyrin/coproporphyrin ferrochelatase: hemH (RAS_15120).

[C1-unit interconversion, prokaryotes (module M00140, partly present)]
Step 1: Tetrahydrofolate => 5,10-Methylenetetrahydrofolate. 5,10-Methylenetetrahydrofolate + Glycine + H2O <=> Tetrahydrofolate + L-Serine (R00945, EC 2.1.2.1). Catalysed by glycine hydroxymethyltransferase: glyA (RAS_12690).
Step 2: 5,10-Methylenetetrahydrofolate <=> 5,10-Methenyltetrahydrofolate. 5,10-Methylenetetrahydrofolate + NADP+ <=> 5,10-Methenyltetrahydrofolate + NADPH (R01220, EC 1.5.1.5). Catalysed by methylenetetrahydrofolate dehydrogenase (NADP+) / methenyltetrahydrofolate cyclohydrolase: folD (RAS_06040).
Step 3: 5,10-Methenyltetrahydrofolate <=> 10-Formyltetrahydrofolate. 5,10-Methenyltetrahydrofolate + H2O <=> 10-Formyltetrahydrofolate + H+ (R01655, EC 3.5.4.9). Catalysed by methylenetetrahydrofolate dehydrogenase (NADP+) / methenyltetrahydrofolate cyclohydrolase: folD.
Step 4: 10-Formyltetrahydrofolate => Tetrahydrofolate. Reaction R00943. No gene is listed for this step.

[Adenine ribonucleotide biosynthesis, IMP => ADP,ATP (module M00049, partly present)]
Step 1: IMP => N6-(1,2-Dicarboxyethyl)-AMP. Reaction R01135. No gene is listed for this step.
Step 2: N6-(1,2-Dicarboxyethyl)-AMP => AMP. Reaction R01083. No gene is listed for this step.
Step 3: AMP => ADP. ATP + AMP <=> 2 ADP (R00127, EC 2.7.4.3). Catalysed by adenylate kinase: adk (RAS_11050).
Step 4: ADP => ATP. ATP + NDP <=> ADP + Nucleoside triphosphate (R00331, EC 2.7.4.6). Catalysed by nucleoside-diphosphate kinase: ndk.

[Further reactions]
- Riboflavin => FMN. ATP + Riboflavin <=> ADP + FMN (R00549, EC 2.7.1.26). Catalysed by riboflavin kinase: RAS_00640.
- Demethylmenaquinol => Menaquinol. Demethylmenaquinol + S-Adenosyl-L-methionine <=> Menaquinol + S-Adenosyl-L-homocysteine (R09736, EC 2.1.1.163). Catalysed by demethylmenaquinone methyltransferase / 2-methoxy-6-polyprenyl-1,4-benzoquinol methylase: ubiE.
- Coproporphyrin III => Fe-coproporphyrin III. Fe-coproporphyrin III + 2 H+ <=> Coproporphyrin III + Fe2+ (R11329, EC 4.99.1.9). Catalysed by protoporphyrin/coproporphyrin ferrochelatase: hemH.
- Glycine => 5-Aminolevulinate. Succinyl-CoA + Glycine <=> 5-Aminolevulinate + CoA + CO2 (R00830, EC 2.3.1.37). Catalysed by 5-aminolevulinate synthase: hemA (RAS_14510).
- 6-(Hydroxymethyl)-7,8-dihydropterin => Dihydropteroate. 6-(Hydroxymethyl)-7,8-dihydropterin + 4-Aminobenzoate <=> Dihydropteroate + H2O (R03066, EC 2.5.1.15). Catalysed by 2-amino-4-hydroxy-6-hydroxymethyldihydropteridine diphosphokinase / dihydropteroate synthase: RAS_00510.
- 6-Hydroxymethyl-7,8-dihydropterin diphosphate => Dihydropteroate. 6-Hydroxymethyl-7,8-dihydropterin diphosphate + 4-Aminobenzoate <=> Diphosphate + Dihydropteroate (R03067, EC 2.5.1.15). Catalysed by 2-amino-4-hydroxy-6-hydroxymethyldihydropteridine diphosphokinase / dihydropteroate synthase: RAS_00510.
- Dihydropteroate => Dihydrofolate. ATP + Dihydropteroate + L-Glutamate <=> ADP + Orthophosphate + Dihydrofolate (R02237, EC 6.3.2.12, 6.3.2.17). Catalysed by dihydrofolate synthase / folylpolyglutamate synthase: RAS_05600.
- UDP-glucose => UDP-glucuronate. UDP-glucose + H2O + 2 NAD+ <=> UDP-glucuronate + 2 NADH + 2 H+ (R00286, EC 1.1.1.22). Catalysed by UDPglucose 6-dehydrogenase: udg (RAS_13450).
- Dethiobiotin => Biotin. Dethiobiotin + Sulfur donor + 2 S-Adenosyl-L-methionine + 2 e- + 2 H+ <=> Biotin + 2 L-Methionine + 2 5'-Deoxyadenosine (R01078, EC 2.8.1.6). Catalysed by biotin synthase: RAS_08310.
- L-Valine <=> 3-Methyl-2-oxobutanoic acid. L-Valine + 2-Oxoglutarate <=> 3-Methyl-2-oxobutanoic acid + L-Glutamate (R01214, EC 2.6.1.42). Catalysed by branched-chain amino acid aminotransferase: ilvE (RAS_06660).
- Dephospho-CoA => CoA. ATP + Dephospho-CoA <=> ADP + CoA (R00130, EC 2.7.1.24). Catalysed by dephospho-CoA kinase: coaE (RAS_12950).
- Heme => Heme O. Heme + H2O + trans,trans-Farnesyl diphosphate <=> Heme O + Diphosphate (R07411, EC 2.5.1.141). Catalysed by heme o synthase: ctaB (RAS_08020).
- Heme O => Heme A. Heme O + H2O + 2 Acceptor <=> Heme A + 2 Reduced acceptor (R07412, EC 1.17.99.9). Catalysed by heme a synthase: ctaA (RAS_04100).
- GTP => 7,8-Dihydroneopterin 3'-triphosphate. GTP + H2O <=> 7,8-Dihydroneopterin 3'-triphosphate + Formate (R00424, EC 3.5.4.16). Catalysed by GTP cyclohydrolase IA: folE (RAS_07340).
- 7,8-Dihydroneopterin 3'-triphosphate => 6-Pyruvoyltetrahydropterin. 7,8-Dihydroneopterin 3'-triphosphate <=> 6-Pyruvoyltetrahydropterin + Triphosphate (R04286, EC 4.2.3.12). Catalysed by 6-pyruvoyltetrahydropterin/6-carboxytetrahydropterin synthase: queD (RAS_02920).
- NAD+ => NADP+. ATP + NAD+ <=> ADP + NADP+ (R00104, EC 2.7.1.23). Catalysed by NAD+ kinase: nadK (RAS_06480).
- Tetrahydrofolate <=> THF-L-glutamate. ATP + Tetrahydrofolate + L-Glutamate <=> ADP + Orthophosphate + THF-L-glutamate (R00942, EC 6.3.2.17). Catalysed by dihydrofolate synthase / folylpolyglutamate synthase: RAS_05600.
- Enzyme N6-(dihydrolipoyl)lysine <=> Enzyme N6-(lipoyl)lysine. Enzyme N6-(dihydrolipoyl)lysine + NAD+ <=> Enzyme N6-(lipoyl)lysine + NADH + H+ (R07618, EC 1.8.1.4). Catalysed by dihydrolipoyl dehydrogenase: RAS_05020, RAS_13730.
- L-Methionine => S-Adenosyl-L-methionine. Orthophosphate + Diphosphate + S-Adenosyl-L-methionine <=> ATP + L-Methionine + H2O (R00177, EC 2.5.1.6). Catalysed by S-adenosylmethionine synthetase: metK (RAS_13420).
- L-Cysteine => [Enzyme]-S-sulfanylcysteine. [Enzyme]-cysteine + L-Cysteine <=> [Enzyme]-S-sulfanylcysteine + L-Alanine (R07460, EC 2.8.1.7). Catalysed by cysteine desulfurase: RAS_04540, iscS (RAS_04550).
- THF-polyglutamate <=> THF-polyglutamate. ATP + THF-polyglutamate(n) + L-Glutamate <=> ADP + Orthophosphate + THF-polyglutamate(n+1) (R04241, EC 6.3.2.17). Catalysed by dihydrofolate synthase / folylpolyglutamate synthase: RAS_05600.

[Modules complete in this genome]
- Pyrimidine ribonucleotide biosynthesis, UMP => UDP/UTP,CDP/CTP (M00052)
- Lipoic acid biosynthesis, plants and bacteria, octanoyl-ACP => dihydrolipoyl-E2/H (M00881)
